One subsystem of MCF7model (SysBioChalmers/EnzymeConstrained_humanModels), a genome-scale metabolic model of Homo sapiens: 60 reactions and 5 genes.

1. HMR_0154, EC 3.1.2.2
   H2O + propanoyl-CoA => CoA + propanoate  (cytosol)
   Genes: ACOT7 or ACOT2 or ACOT9 or ACOT4 or ACOT1

2. HMR_0189, EC 3.1.2.2
   H2O + lauroyl-CoA => CoA + lauric acid  (cytosol)
   Genes: ACOT7 or ACOT2 or ACOT4 or ACOT1

3. Palmitoyl Coenzyme A Hydrolase, EC 3.1.2.2
   H2O + tridecanoyl-CoA => CoA + tridecylic acid  (cytosol)
   Genes: ACOT7 or ACOT2 or ACOT4 or ACOT1

4. HMR_0197, EC 3.1.2.2
   H2O + myristoyl-CoA => CoA + myristic acid  (cytosol)
   Genes: ACOT7 or ACOT2 or ACOT4 or ACOT1

5. Palmitoyl Coenzyme A Hydrolase, EC 3.1.2.2
   (9E)-tetradecenoyl-CoA + H2O => (9E)-tetradecenoic acid + CoA  (cytosol)
   Genes: ACOT7 or ACOT2 or ACOT4 or ACOT1

6. Palmitoyl Coenzyme A Hydrolase, EC 3.1.2.2
   (7Z)-tetradecenoyl-CoA + H2O => (7Z)-tetradecenoic acid + CoA  (cytosol)
   Genes: ACOT7 or ACOT2 or ACOT4 or ACOT1

7. Palmitoyl Coenzyme A Hydrolase, EC 3.1.2.2
   5-tetradecenoyl-CoA + H2O => CoA + physeteric acid  (cytosol)
   Genes: ACOT7 or ACOT2 or ACOT4 or ACOT1

8. Palmitoyl Coenzyme A Hydrolase, EC 3.1.2.2
   H2O + pentadecanoyl-CoA => CoA + pentadecylic acid  (cytosol)
   Genes: ACOT7 or ACOT2 or ACOT4 or ACOT1

9. HMR_0223, EC 3.1.2.2
   H2O + palmitoyl-CoA => CoA + palmitate  (cytosol)
   Genes: ACOT7 or ACOT2 or ACOT4 or ACOT1

10. HMR_0230, EC 3.1.2.2
   H2O + palmitoleoyl-CoA => CoA + palmitolate  (cytosol)
   Genes: ACOT7 or ACOT2 or ACOT4 or ACOT1

11. Palmitoyl Coenzyme A Hydrolase, EC 3.1.2.2
   7-hexadecenoyl-CoA + H2O => 7-palmitoleic acid + CoA  (cytosol)
   Genes: ACOT7 or ACOT2 or ACOT4 or ACOT1

12. Palmitoyl Coenzyme A Hydrolase, EC 3.1.2.2
   H2O + heptadecanoyl-CoA => CoA + margaric acid  (cytosol)
   Genes: ACOT7 or ACOT2 or ACOT4 or ACOT1

13. Palmitoyl Coenzyme A Hydrolase, EC 3.1.2.2
   (10Z)-heptadecenoyl-CoA + H2O => (10Z)-heptadecenoic acid + CoA  (cytosol)
   Genes: ACOT7 or ACOT2 or ACOT4 or ACOT1

14. Palmitoyl Coenzyme A Hydrolase, EC 3.1.2.2
   9-heptadecenoyl-CoA + H2O => 9-heptadecylenic acid + CoA  (cytosol)
   Genes: ACOT7 or ACOT2 or ACOT4 or ACOT1

15. HMR_0250, EC 3.1.2.2
   H2O + stearoyl-CoA => CoA + stearate  (cytosol)
   Genes: ACOT7 or ACOT2 or ACOT4 or ACOT1

16. Palmitoyl Coenzyme A Hydrolase, EC 3.1.2.2
   (13Z)-octadecenoyl-CoA + H2O => (13Z)-octadecenoic acid + CoA  (cytosol)
   Genes: ACOT7 or ACOT2 or ACOT4 or ACOT1

17. Palmitoyl Coenzyme A Hydrolase, EC 3.1.2.2
   cis-vaccenoyl-CoA + H2O => cis-vaccenic acid + CoA  (cytosol)
   Genes: ACOT7 or ACOT2 or ACOT4 or ACOT1

18. HMR_0264, EC 3.1.2.2
   H2O + oleoyl-CoA => CoA + oleate  (cytosol)
   Genes: ACOT7 or ACOT2 or ACOT4 or ACOT1

19. Palmitoyl Coenzyme A Hydrolase, EC 3.1.2.2
   (9E)-octadecenoyl-CoA + H2O => CoA + elaidate  (cytosol)
   Genes: ACOT7 or ACOT2 or ACOT4 or ACOT1

20. Palmitoyl Coenzyme A Hydrolase, EC 3.1.2.2
   (7Z)-octadecenoyl-CoA + H2O => (7Z)-octadecenoic acid + CoA  (cytosol)
   Genes: ACOT7 or ACOT2 or ACOT4 or ACOT1

21. Palmitoyl Coenzyme A Hydrolase, EC 3.1.2.2
   (6Z,9Z)-octadecadienoyl-CoA + H2O => (6Z,9Z)-octadecadienoic acid + CoA  (cytosol)
   Genes: ACOT7 or ACOT2 or ACOT4 or ACOT1

22. Palmitoyl Coenzyme A Hydrolase, EC 3.1.2.2
   H2O + nonadecanoyl-CoA => CoA + nonadecylic acid  (cytosol)
   Genes: ACOT7 or ACOT2 or ACOT4 or ACOT1

23. HMR_0284, EC 3.1.2.2
   eicosanoyl-CoA + H2O => CoA + eicosanoate  (cytosol)
   Genes: ACOT7 or ACOT2 or ACOT4 or ACOT1

24. Palmitoyl Coenzyme A Hydrolase, EC 3.1.2.2
   (13Z)-eicosenoyl-CoA + H2O => (13Z)-eicosenoic acid + CoA  (cytosol)
   Genes: ACOT7 or ACOT2 or ACOT4 or ACOT1

25. HMR_0294, EC 3.1.2.2
   (11Z)-eicosenoyl-CoA + H2O => cis-gondoic acid + CoA  (cytosol)
   Genes: ACOT7 or ACOT2 or ACOT4 or ACOT1

26. Palmitoyl Coenzyme A Hydrolase, EC 3.1.2.2
   9-eicosenoyl-CoA + H2O => 9-eicosenoic acid + CoA  (cytosol)
   Genes: ACOT7 or ACOT2 or ACOT4 or ACOT1

27. Palmitoyl Coenzyme A Hydrolase, EC 3.1.2.2
   (8Z,11Z)-eicosadienoyl-CoA + H2O => 8,11-eicosadienoic acid + CoA  (cytosol)
   Genes: ACOT7 or ACOT2 or ACOT4 or ACOT1

28. Palmitoyl Coenzyme A Hydrolase, EC 3.1.2.2
   (5Z,8Z,11Z)-eicosatrienoyl-CoA + H2O => CoA + mead acid  (cytosol)
   Genes: ACOT7 or ACOT2 or ACOT4 or ACOT1

29. Palmitoyl Coenzyme A Hydrolase, EC 3.1.2.2
   H2O + heneicosanoyl-CoA => CoA + henicosanoic acid  (cytosol)
   Genes: ACOT7 or ACOT2 or ACOT4 or ACOT1

30. HMR_0314, EC 3.1.2.2
   docosanoyl-CoA + H2O => behenic acid + CoA  (cytosol)
   Genes: ACOT7 or ACOT2 or ACOT4 or ACOT1

31. HMR_0320, EC 3.1.2.2
   (13Z)-docosenoyl-CoA + H2O => cis-erucic acid + CoA  (cytosol)
   Genes: ACOT7 or ACOT2 or ACOT4 or ACOT1

32. Palmitoyl Coenzyme A Hydrolase, EC 3.1.2.2
   (11Z)-docosenoyl-CoA + H2O => cis-cetoleic acid + CoA  (cytosol)
   Genes: ACOT7 or ACOT2 or ACOT4 or ACOT1

33. Palmitoyl Coenzyme A Hydrolase, EC 3.1.2.2
   H2O + tricosanoyl-CoA => CoA + tricosanoic acid  (cytosol)
   Genes: ACOT7 or ACOT2 or ACOT4 or ACOT1

34. HMR_0332, EC 3.1.2.2
   H2O + tetracosanoyl-CoA => CoA + lignocerate  (cytosol)
   Genes: ACOT7 or ACOT2 or ACOT4 or ACOT1

35. HMR_0338, EC 3.1.2.2
   (15Z)-tetracosenoyl-CoA + H2O => CoA + nervonic acid  (cytosol)
   Genes: ACOT7 or ACOT2 or ACOT4 or ACOT1

36. HMR_0342, EC 3.1.2.2
   H2O + hexacosanoyl-CoA => cerotic acid + CoA  (cytosol)
   Genes: ACOT7 or ACOT2 or ACOT4 or ACOT1

37. Palmitoyl Coenzyme A Hydrolase, EC 3.1.2.2
   H2O + hexacosenoyl-CoA => CoA + ximenic acid  (cytosol)
   Genes: ACOT7 or ACOT2 or ACOT4 or ACOT1

38. HMR_0350, EC 3.1.2.2
   H2O + linolenoyl-CoA => CoA + linolenate  (cytosol)
   Genes: ACOT7 or ACOT2 or ACOT4 or ACOT1

39. Palmitoyl Coenzyme A Hydrolase, EC 3.1.2.2
   (6Z,9Z,12Z,15Z)-octadecatetraenoyl-CoA + H2O => CoA + stearidonic acid  (cytosol)
   Genes: ACOT7 or ACOT2 or ACOT4 or ACOT1

40. Palmitoyl Coenzyme A Hydrolase, EC 3.1.2.2
   (8Z,11Z,14Z,17Z)-eicosatetraenoyl-CoA + H2O => CoA + omega-3-arachidonic acid  (cytosol)
   Genes: ACOT7 or ACOT2 or ACOT4 or ACOT1

41. Palmitoyl Coenzyme A Hydrolase, EC 3.1.2.2
   (5Z,8Z,11Z,14Z,17Z)-eicosapentaenoyl-CoA + H2O => CoA + EPA  (cytosol)
   Genes: ACOT7 or ACOT2 or ACOT4 or ACOT1

42. Palmitoyl Coenzyme A Hydrolase, EC 3.1.2.2
   (7Z,10Z,13Z,16Z,19Z)-docosapentaenoyl-CoA + H2O => CoA + DPA  (cytosol)
   Genes: ACOT7 or ACOT2 or ACOT4 or ACOT1

43. Palmitoyl Coenzyme A Hydrolase, EC 3.1.2.2
   (9Z,12Z,15Z,18Z,21Z)-tetracosapentaenoyl-CoA + H2O => (9Z,12Z,15Z,18Z,21Z)-TPA + CoA  (cytosol)
   Genes: ACOT7 or ACOT2 or ACOT4 or ACOT1

44. Palmitoyl Coenzyme A Hydrolase, EC 3.1.2.2
   (6Z,9Z,12Z,15Z,18Z,21Z)-tetracosahexaenoyl-CoA + H2O => (6Z,9Z,12Z,15Z,18Z,21Z)-THA + CoA  (cytosol)
   Genes: ACOT7 or ACOT2 or ACOT4 or ACOT1

45. Palmitoyl Coenzyme A Hydrolase, EC 3.1.2.2
   (4Z,7Z,10Z,13Z,16Z,19Z)-docosahexaenoyl-CoA + H2O => CoA + DHA  (cytosol)
   Genes: ACOT7 or ACOT2 or ACOT4 or ACOT1

46. Palmitoyl Coenzyme A Hydrolase, EC 3.1.2.2
   (11Z,14Z,17Z)-eicosatrienoyl-CoA + H2O => (11Z,14Z,17Z)-eicosatrienoic acid + CoA  (cytosol)
   Genes: ACOT7 or ACOT2 or ACOT4 or ACOT1

47. Palmitoyl Coenzyme A Hydrolase, EC 3.1.2.2
   13,16,19-docosatrienoyl-CoA + H2O => 13,16,19-docosatrienoic acid + CoA  (cytosol)
   Genes: ACOT7 or ACOT2 or ACOT4 or ACOT1

48. Palmitoyl Coenzyme A Hydrolase, EC 3.1.2.2
   10,13,16,19-docosatetraenoyl-CoA + H2O => 10,13,16,19-docosatetraenoic acid + CoA  (cytosol)
   Genes: ACOT7 or ACOT2 or ACOT4 or ACOT1

49. Palmitoyl Coenzyme A Hydrolase, EC 3.1.2.2
   12,15,18,21-tetracosatetraenoyl-CoA + H2O => 12,15,18,21-tetracosatetraenoic acid + CoA  (cytosol)
   Genes: ACOT7 or ACOT2 or ACOT4 or ACOT1

50. HMR_0398, EC 3.1.2.2
   H2O + linoleoyl-CoA => CoA + linoleate  (cytosol)
   Genes: ACOT7 or ACOT2 or ACOT4 or ACOT1

51. HMR_0402, EC 3.1.2.2
   gamma-linolenoyl-CoA + H2O => CoA + gamma-linolenate  (cytosol)
   Genes: ACOT7 or ACOT2 or ACOT4 or ACOT1

52. Palmitoyl Coenzyme A Hydrolase, EC 3.1.2.2
   dihomo-gamma-linolenoyl-CoA + H2O => CoA + dihomo-gamma-linolenate  (cytosol)
   Genes: ACOT7 or ACOT2 or ACOT4 or ACOT1

53. Palmitoyl Coenzyme A Hydrolase, EC 3.1.2.2
   arachidonyl-CoA + H2O => arachidonate + CoA  (cytosol)
   Genes: ACOT7 or ACOT2 or ACOT4 or ACOT1

54. Palmitoyl Coenzyme A Hydrolase, EC 3.1.2.2
   (7Z,10Z,13Z,16Z)-docosatetraenoyl-CoA + H2O => adrenic acid + CoA  (cytosol)
   Genes: ACOT7 or ACOT2 or ACOT4 or ACOT1

55. Palmitoyl Coenzyme A Hydrolase, EC 3.1.2.2
   (9Z,12Z,15Z,18Z)-tetracosatetraenoyl-CoA + H2O => (9Z,12Z,15Z,18Z)-TTA + CoA  (cytosol)
   Genes: ACOT7 or ACOT2 or ACOT4 or ACOT1

56. Palmitoyl Coenzyme A Hydrolase, EC 3.1.2.2
   (6Z,9Z,12Z,15Z,18Z)-tetracosapentaenoyl-CoA + H2O => (6Z,9Z,12Z,15Z,18Z)-TPA + CoA  (cytosol)
   Genes: ACOT7 or ACOT2 or ACOT4 or ACOT1

57. Palmitoyl Coenzyme A Hydrolase, EC 3.1.2.2
   (4Z,7Z,10Z,13Z,16Z)-docosapentaenoyl-CoA + H2O => (4Z,7Z,10Z,13Z,16Z)-DPA + CoA  (cytosol)
   Genes: ACOT7 or ACOT2 or ACOT4 or ACOT1

58. Palmitoyl Coenzyme A Hydrolase, EC 3.1.2.2
   (11Z,14Z)-eicosadienoyl-CoA + H2O => (11Z,14Z)-eicosadienoic acid + CoA  (cytosol)
   Genes: ACOT7 or ACOT2 or ACOT4 or ACOT1

59. Palmitoyl Coenzyme A Hydrolase, EC 3.1.2.2
   (13Z,16Z)-docosadienoyl-CoA + H2O => (13Z,16Z)-docosadienoic acid + CoA  (cytosol)
   Genes: ACOT7 or ACOT2 or ACOT4 or ACOT1

60. Palmitoyl Coenzyme A Hydrolase, EC 3.1.2.2
   10,13,16-docosatrienoyl-CoA + H2O => 10,13,16-docosatriynoic acid + CoA  (cytosol)
   Genes: ACOT7 or ACOT2 or ACOT4 or ACOT1

Genes: ACOT7, ACOT2, ACOT9, ACOT4, ACOT1

Subsystem: Acyl-CoA hydrolysis